# Cardiolipin Biosynthesis CL(i-13:0/17:0/18:2(9Z,11Z)/25:0) (SMP0224873)

Organism: Homo sapiens
Category: Metabolite Pathway / Metabolic

## Description
Cardiolipin (CL) is an important component of the inner mitochondrial membrane where it constitutes about 20% of the total lipid composition. It is essential for the optimal function of numerous enzymes that are involved in mitochondrial energy metabolism (Wikipedia). Cardiolipin biosynthesis occurs mainly in the mitochondria, but there also exists an alternative synthesis route for CDP-diacylglycerol that takes place in the endoplasmic reticulum. This second route may supplement this pathway. All membrane-localized enzymes are coloured dark green in the image. First, dihydroxyacetone phosphate (or glycerone phosphate) from glycolysis is used by the cytosolic enzyme glycerol-3-phosphate dehydrogenase [NAD(+)] to synthesize sn-glycerol 3-phosphate. Second, the mitochondrial outer membrane enzyme glycerol-3-phosphate acyltransferase esterifies an acyl-group to the sn-1 position of sn-glycerol 3-phosphate to form 1-acyl-sn-glycerol 3-phosphate (lysophosphatidic acid or LPA). Third, the enzyme 1-acyl-sn-glycerol-3-phosphate acyltransferase converts LPA into phosphatidic acid (PA or 1,2-diacyl-sn-glycerol 3-phosphate) by esterifying an acyl-group to the sn-2 position of the glycerol backbone. PA is then transferred to the inner mitochondrial membrane to continue cardiolipin synthesis. Fourth, magnesium-dependent phosphatidate cytidylyltransferase catalyzes the conversion of PA into CDP-diacylglycerol. Fifth, CDP-diacylglycerol--glycerol-3-phosphate 3-phosphatidyltransferase synthesizes phosphatidylglycerophosphate (PGP). Sixth, phosphatidylglycerophosphatase and protein-tyrosine phosphatase dephosphorylates PGP to form phosphatidylglycerol (PG). Last, cardiolipin synthase catalyzes the synthesis of cardiolipin by transferring a phosphatidyl group from a second CDP-diacylglycerol to PG. It requires a divalent metal cation cofactor.

## References
PMID 16678169, PMID 21173190, PMID 22409430, PMID 18238778, PMID 16460752, PMID 24549054, PMID 7772607, PMID 14702039, PMID 17974005